One subsystem of SGB_006 (petemeng/metagenomics-best-practices), a genome-scale metabolic model of an organism or community that the file does not name: 3 reactions and 4 genes.

reaction | equation | compartment | EC | gene rule | PMID
2-dehydro-3-deoxy-D-galactonate-6-phosphate D-glyceraldehyde-3-phosphate-lyase (pyruvate-forming) | 2-Dehydro-3-deoxy-D-galactonate 6-phosphate <-> Pyruvate + Glyceraldehyde3-phosphate | cytosol | 4.1.2.55, 4.1.2.14 | SGB_006__k141_41651_2 | -
2-dehydro-3-deoxy-D-gluconate-6-phosphate D-glyceraldehyde-3-phosphate-lyase | 2-Keto-3-deoxy-6-phosphogluconate <-> Pyruvate + Glyceraldehyde3-phosphate | cytosol | 4.1.2.55, 4.1.2.14 | SGB_006__k141_41651_2 | -
D-4-Hydroxy-2-oxoglutarate glyoxylate-lyase | (2R)-2-hydroxy-4-oxopentanedioate <-> Pyruvate + Glyoxalate | cytosol | 4.1.1.112 | SGB_006__k141_14946_10 or SGB_006__k141_33522_3 or SGB_006__k141_41651_2 or SGB_006__k141_901_4 | -

Subsystem: D-galacturonate degradation I